A KEGG organism pathway
Organism: Salmonella enterica subsp. enterica serovar Typhimurium DT2 (Prokaryotes > Bacteria > Enterobacteria > Salmonella)
Derived from the reference map by orthology, which does not show that the pathway is active here.

Reaction sequence 1
1. L-Aspartate => 4-Phospho-L-aspartate. ATP + L-Aspartate <=> ADP + 4-Phospho-L-aspartate (R00480, EC 2.7.2.4). Catalysed by aspartate kinase: lysC (STMDT2_40701); bifunctional aspartokinase / homoserine dehydrogenase 1: thrA (STMDT2_00021); bifunctional aspartokinase / homoserine dehydrogenase 2: metL (STMDT2_39641).
2. 4-Phospho-L-aspartate => L-Aspartate 4-semialdehyde. L-Aspartate 4-semialdehyde + Orthophosphate + NADP+ <=> 4-Phospho-L-aspartate + NADPH + H+ (R02291, EC 1.2.1.11). Catalysed by aspartate-semialdehyde dehydrogenase: asd (STMDT2_34261).
3. L-Aspartate 4-semialdehyde => (2S,4S)-4-Hydroxy-2,3,4,5-tetrahydrodipicolinate. L-Aspartate 4-semialdehyde + Pyruvate <=> (2S,4S)-4-Hydroxy-2,3,4,5-tetrahydrodipicolinate + H2O (R10147, EC 4.3.3.7). Catalysed by 4-hydroxy-tetrahydrodipicolinate synthase: dapA (STMDT2_24521).
4. (2S,4S)-4-Hydroxy-2,3,4,5-tetrahydrodipicolinate => 2,3,4,5-Tetrahydrodipicolinate. 2,3,4,5-Tetrahydrodipicolinate + NAD+ + H2O <=> (2S,4S)-4-Hydroxy-2,3,4,5-tetrahydrodipicolinate + NADH + H+ (R04198, EC 1.17.1.8). Catalysed by 4-hydroxy-tetrahydrodipicolinate reductase: dapB (STMDT2_00651). Alternatively: 2,3,4,5-Tetrahydrodipicolinate + NADP+ + H2O <=> (2S,4S)-4-Hydroxy-2,3,4,5-tetrahydrodipicolinate + NADPH + H+ (R04199, EC 1.17.1.8). Catalysed by 4-hydroxy-tetrahydrodipicolinate reductase: dapB.
5. 2,3,4,5-Tetrahydrodipicolinate => N-Succinyl-2-L-amino-6-oxoheptanedioate. Succinyl-CoA + 2,3,4,5-Tetrahydrodipicolinate + H2O <=> CoA + N-Succinyl-2-L-amino-6-oxoheptanedioate (R04365, EC 2.3.1.117). Catalysed by 2,3,4,5-tetrahydropyridine-2,6-dicarboxylate N-succinyltransferase: dapD (STMDT2_02151).
6. N-Succinyl-2-L-amino-6-oxoheptanedioate <=> N-Succinyl-LL-2,6-diaminoheptanedioate. N-Succinyl-LL-2,6-diaminoheptanedioate + 2-Oxoglutarate <=> N-Succinyl-2-L-amino-6-oxoheptanedioate + L-Glutamate (R04475, EC 2.6.1.17). Catalysed by acetylornithine/N-succinyldiaminopimelate aminotransferase: argD (STMDT2_33551).
7. N-Succinyl-LL-2,6-diaminoheptanedioate => LL-2,6-Diaminoheptanedioate. N-Succinyl-LL-2,6-diaminoheptanedioate + H2O <=> Succinate + LL-2,6-Diaminoheptanedioate (R02734, EC 3.5.1.18). Catalysed by succinyl-diaminopimelate desuccinylase: dapE (STMDT2_24461).
8. LL-2,6-Diaminoheptanedioate <=> meso-2,6-Diaminoheptanedioate (R02735, EC 5.1.1.7). Catalysed by diaminopimelate epimerase: dapF (STMDT2_38151).
9. meso-2,6-Diaminoheptanedioate => L-Lysine. meso-2,6-Diaminoheptanedioate <=> L-Lysine + CO2 (R00451, EC 4.1.1.20). Catalysed by diaminopimelate decarboxylase: lysA (STMDT2_29121).

Further reactions
- meso-2,6-Diaminoheptanedioate => UDP-N-acetylmuramoyl-L-alanyl-gamma-D-glutamyl-meso-2,6-diaminopimelate. ATP + UDP-N-acetylmuramoyl-L-alanyl-D-glutamate + meso-2,6-Diaminoheptanedioate <=> ADP + Orthophosphate + UDP-N-acetylmuramoyl-L-alanyl-gamma-D-glutamyl-meso-2,6-diaminopimelate (R02788, EC 6.3.2.13). Catalysed by UDP-N-acetylmuramoyl-L-alanyl-D-glutamate--2,6-diaminopimelate ligase: murE (STMDT2_01251).
- UDP-N-acetylmuramoyl-L-alanyl-gamma-D-glutamyl-meso-2,6-diaminopimelate => UDP-N-acetylmuramoyl-L-alanyl-D-glutamyl-6-carboxy-L-lysyl-D-alanyl-D-alanine. ATP + UDP-N-acetylmuramoyl-L-alanyl-gamma-D-glutamyl-meso-2,6-diaminopimelate + D-Alanyl-D-alanine <=> ADP + Orthophosphate + UDP-N-acetylmuramoyl-L-alanyl-D-glutamyl-6-carboxy-L-lysyl-D-alanyl-D-alanine (R04617, EC 6.3.2.10). Catalysed by UDP-N-acetylmuramoyl-tripeptide--D-alanyl-D-alanine ligase: murF (STMDT2_01261).
- L-Homoserine <=> L-Aspartate 4-semialdehyde. L-Homoserine + NAD+ <=> L-Aspartate 4-semialdehyde + NADH + H+ (R01773, EC 1.1.1.3). Catalysed by bifunctional aspartokinase / homoserine dehydrogenase 1: thrA; bifunctional aspartokinase / homoserine dehydrogenase 2: metL.
- L-Homoserine <=> L-Aspartate 4-semialdehyde. L-Homoserine + NADP+ <=> L-Aspartate 4-semialdehyde + NADPH + H+ (R01775, EC 1.1.1.3). Catalysed by bifunctional aspartokinase / homoserine dehydrogenase 1: thrA; bifunctional aspartokinase / homoserine dehydrogenase 2: metL.

This pathway is Lysine biosynthesis - Salmonella enterica subsp. enterica serovar Typhimurium DT2.
KEGG pathway senr00300
Class: Metabolism > Amino acid metabolism

Modules complete in this genome
- Lysine biosynthesis, succinyl-DAP pathway, aspartate => lysine (M00016)
